One subsystem of KBase model GCF_000007565.2, a genome-scale metabolic model of Pseudomonas putida KT2440: 37 reactions and 29 genes.
The model file names no subsystems; reactions are grouped by the subsystem or pathway that their identifiers have in BiGG, VMH, KEGG or MetaCyc, so a group may be only a fragment of its pathway.

reaction | equation | compartment | EC | gene rule | PMID
Uroporphyrinogen I carboxy-lyase | 4 H+ + UroporphyrinogenI ⇌ 4 CO2 + CoproporphyrinogenI | cytosol | 4.1.1.37 | PP_5074 | -
S-Adenosyl-L-methionine:precorrin-4 C20-methyltransferase | S-Adenosyl-L-methionine + Precorrin 2 ⇌ S-Adenosyl-homocysteine + H+ + Precorrin 3A | cytosol | 2.1.1.130 | PP_4827 | -
Precorrin 5 <=> Precorrin 6X | H2O + S-Adenosyl-L-methionine + Precorrin 5 ⇌ S-Adenosyl-homocysteine + Acetate + 2 H+ + Precorrin 6A | cytosol | 2.1.1.152 | PP_3763 | -
cobalt-precorrin-4 methyltransferase | S-Adenosyl-L-methionine + Cobalt-precorrin 4 ⇌ S-Adenosyl-homocysteine + H+ + Cobalt-precorrin 5 | cytosol | 2.1.1.133 | PP_3410 | -
S-adenosyl-L-methionine:precorrin-4 C11 methyltransferase | S-Adenosyl-L-methionine + Precorrin 4 ⇌ S-Adenosyl-homocysteine + H+ + Precorrin 5 | cytosol | 2.1.1.133 | PP_3410 | -
S-Adenosyl-L-methionine:precorrin-3B C17-methyltransferase | S-Adenosyl-L-methionine + Precorrin 3B ⇌ S-Adenosyl-homocysteine + 2 H+ + Precorrin 4 | cytosol | 2.1.1.131 | PP_4826 | -
precorrin-3B C17-methyltransferase | S-Adenosyl-L-methionine + Cobalt-precorrin 3 ⇌ S-Adenosyl-homocysteine + Cobalt-precorrin 4 | cytosol | 2.1.1.131 | PP_4826 | -
5-aminolevulinate hydro-lyase (adding 5-aminolevulinate and cyclizing; porphobilinogen-forming) | 2 5-Aminolevulinate → 2 H2O + H+ + Porphobilinogen | cytosol | 4.2.1.24 | PP_3322 and PP_2913 | -
porphobilinogen:(4-[2-carboxyethyl]-3-[carboxymethyl]pyrrol-2-yl)methyltransferase (hydrolysing) | H2O + 4 Porphobilinogen → 4 NH3 + Hydroxymethylbilane | cytosol | 2.5.1.61, 4.3.1.8 | PP_0186 | -
Hydroxymethylbilane hydro-lyase(cyclizing) | Hydroxymethylbilane ⇌ H2O + UroporphyrinogenIII | cytosol | 4.2.1.75 | PP_0187 | -
Uroporphyrinogen-III carboxy-lyase | 4 H+ + UroporphyrinogenIII ⇌ 4 CO2 + CoproporphyrinogenIII | cytosol | 4.1.1.37 | PP_5074 | -
coproporphyrinogen-III:S-adenosyl-L-methionine oxidoreductase(decarboxylating) | 2 S-Adenosyl-L-methionine + CoproporphyrinogenIII ⇌ 2 CO2 + 2 L-Methionine + ProtoporphyrinogenIX + 2 5'-Deoxyadenosine | cytosol | 1.3.98.3, 1.3.99.22 | PP_4264 | -
Coproporphyrinogen:oxygen oxidoreductase(decarboxylating) | O2 + 2 H+ + CoproporphyrinogenIII ⇌ 2 H2O + 2 CO2 + ProtoporphyrinogenIX | cytosol | 1.3.3.3 | PP_0073 | -
Protoporphyrinogen-IX:oxygen oxidoreductase | 3 O2 + 2 ProtoporphyrinogenIX → 6 H2O + 2 Protoporphyrin | cytosol | 1.3.3.4 | - | -
protoheme ferro-lyase (protoporphyrin-forming) | Protoporphyrin + Fe2+ ⇌ Heme + 2 H+ | cytosol | 4.99.1.1 | PP_0744 | -
protoheme IX farnesyltransferase | H2O + Heme + Farnesyldiphosphate ⇌ PPi + H+ + hemeO | cytosol | 2.5.1.- | PP_0110 and PP_0816 | -
L-threonine-O-3-phosphate carboxy-lyase | H+ + L-Threonine phosphate → CO2 + (R)-1-Aminopropan-2-yl phosphate | cytosol | 4.1.1.81 | PP_1676 | -
adenosylcobyric acid:(R)-1-aminopropan-2-yl phosphate ligase | ATP + (R)-1-Aminopropan-2-yl phosphate + Adenosylcobyric acid ⇌ ADP + Phosphate + H+ + Adenosyl cobinamide phosphate | cytosol | 6.3.1.10 | PP_1675 | -
Adenosyl cobinamide kinase | ATP + Adenosyl cobinamide ⇌ ADP + H+ + Adenosyl cobinamide phosphate | cytosol | 2.7.1.156 | PP_1678 | -
Adenosyl cobinamide phosphate guanyltransferase | GTP + Adenosyl cobinamide phosphate ⇌ PPi + H+ + Adenosylcobinamide-GDP | cytosol | 2.7.7.62 | PP_1678 | -
Adenosylcobalamin 5'-phosphate synthase | alpha-Ribazole + Adenosylcobinamide-GDP ⇌ H+ + GMP + Calomide | cytosol | 2.7.8.26 | PP_1681 | -
rxn04413 | GTP + Adenosyl cobinamide ⇌ GDP + H+ + Adenosyl cobinamide phosphate | cytosol | 2.7.1.156 | PP_1678 | -
(S)-4-Amino-5-oxopentanoate 4,5-aminomutase | 5-Aminolevulinate ⇌ L-Glutamate1-semialdehyde | cytosol | 5.4.3.8 | PP_4784 | -
L-glutamate-semialdehyde: NADP+ oxidoreductase(L-glutamyl-tRNA(Glu)-forming) | NADPH + H+ + L-Glutamyl-tRNA-Glu ⇌ NADP + L-Glutamate1-semialdehyde + tRNA-Glu | cytosol | 1.2.1.70 | PP_0732 | -
L-Glutamate:tRNA(Glu) ligase (AMP-forming) | ATP + L-Glutamate + tRNA-Glu → PPi + AMP + H+ + L-Glutamyl-tRNA-Glu | cytosol | 6.1.1.17, 6.1.1.24 | PP_1977 | -
precorrin-8X methylmutase | 2 H+ + Cobalt-precorrin 8 ⇌ Cobyrinate | cytosol | 5.4.1.2, 5.4.99.60 | PP_4828 | -
cob(II)yrinic acid-a,c-diamide:FMN oxidoreductase | FMNH2 + 2 Cob(II)yrinate diamide ⇌ FMN + 3 H+ + 2 Cob(I)yrinate diamide | cytosol | 1.16.8.1 | PP_1674 | -
ATP:cob(I)yrinic acid-a,c-diamide Cobeta-adenosyltransferase | ATP + H+ + Cob(I)yrinate diamide ⇌ Triphosphate + Adenosyl cobyrinate diamide | cytosol | 2.5.1.17 | PP_1672 | -
ATP:cobinamide Cobeta-adenosyltransferase | ATP + H+ + Cobinamide ⇌ Triphosphate + Adenosyl cobinamide | cytosol | 2.5.1.17 | PP_1672 | -
adenosylcobyric acid:(R)-1-aminopropan-2-ol ligase (ADP-forming) | ATP + 1-Aminopropan-2-ol + Adenosylcobyric acid ⇌ ADP + Phosphate + H+ + Adenosyl cobinamide | cytosol | 6.3.1.10 | PP_1675 | -
adenosylcobyric acid synthase (glutamine-hydrolysing) | 4 H2O + 4 ATP + 4 L-Glutamine + Adenosyl cobyrinate diamide ⇌ 4 ADP + 4 Phosphate + 4 L-Glutamate + 4 H+ + Adenosylcobyric acid | cytosol | 6.3.5.10 | PP_1677 | -
Nicotinate-nucleotide:dimethylbenzimidazole phospho-D-ribosyltransferase | Nicotinate ribonucleotide + Dimethylbenzimidazole ⇌ H+ + Niacin + alpha-Ribazole 5'-phosphate | cytosol | 2.4.2.21 | PP_1679 | -
alpha-ribazole 5-phosphate phosphatase | H2O + alpha-Ribazole 5'-phosphate → Phosphate + alpha-Ribazole | cytosol | 3.1.3.73 | PP_1680 | -
S-Adenosyl-L-methionine:uroporphyrin-III C-methyltransferase | 2 H+ + Siroheme ⇌ Sirohydrochlorin + Fe2+ | cytosol | 4.99.1.4 | PP_3999 | -
Fe(II):oxygen oxidoreductase | O2 + 4 H+ + 4 Fe2+ ⇌ 2 H2O + 4 fe3 | cytosol | 1.16.3.1 | PP_1210 | -
Precorrin 8X 11,12-methylmutase | 3 H+ + Precorrin 8 ⇌ Hydrogenobyrinate | cytosol | 5.4.1.2, 5.4.99.61 | PP_4828 | -
S-Adenosyl-L-methionine:uroporphyrin-III C-methyltransferase | NAD + Precorrin 2 → NADH + 2 H+ + Sirohydrochlorin | cytosol | 1.3.1.76 | - | -

Subsystem: Porphyrin and chlorophyll metabolism